One subsystem of AGORA2 Salmonella enterica subsp enterica serovar Enteritidis str 648902 6 8, a genome-scale metabolic model of Salmonella enterica subsp enterica serovar Enteritidis str 648902 6 8, version 2.01: 419 reactions (part 2 of 2).

reaction | equation | compartment | EC | gene rule | PMID
sn-Glycerol 3-phosphate transport via ABC system, periplasmatic | ATP [cytosol] + Glycerol 3-phosphate [periplasm] + H2O [cytosol] => ADP [cytosol] + Glycerol 3-phosphate [cytosol] + H+ [cytosol] + phosphate [cytosol] | several | 3.6.3.20 | - | -
glycerol-3-phosphate transport in via proton symport irreversible, periplasmatic | Glycerol 3-phosphate [periplasm] + H+ [periplasm] => Glycerol 3-phosphate [cytosol] + H+ [cytosol] | several | - | - | -
Gly-Cys diffusion extracellular to periplasm | Gly-Cys [extracellular space] <=> Gly-Cys [periplasm] | several | - | - | -
Gly-Cys ABC transporter, periplasmatic | ATP [cytosol] + Gly-Cys [periplasm] + H2O [cytosol] => ADP [cytosol] + Gly-Cys [cytosol] + H+ [cytosol] + phosphate [cytosol] | several | - | - | -
Glycerol diffusion extracellular to periplasm | Glycerol [extracellular space] <=> Glycerol [periplasm] | several | - | - | -
Glycerol Transport via Channel, periplasmatic | Glycerol [cytosol] <=> Glycerol [periplasm] | several | - | - | -
Glycyl-L-glutamine diffusion extracellular to periplasm | Glycyl-L-glutamine [extracellular space] <=> Glycyl-L-glutamine [periplasm] | several | - | - | -
Glycyl-L-glutamine transport via ABC system, periplasmatic | ATP [cytosol] + Glycyl-L-glutamine [periplasm] + H2O [cytosol] => ADP [cytosol] + Glycyl-L-glutamine [cytosol] + H+ [cytosol] + phosphate [cytosol] | several | - | - | -
Glycyl-L-glutamate diffusion extracellular to periplasm | Glycyl-L-glutamate [extracellular space] <=> Glycyl-L-glutamate [periplasm] | several | - | - | -
Glycyl-L-glutamate transport via ABC system, periplasmatic | ATP [cytosol] + Glycyl-L-glutamate [periplasm] + H2O [cytosol] => ADP [cytosol] + Glycyl-L-glutamate [cytosol] + H+ [cytosol] + phosphate [cytosol] | several | - | - | -
Glycylleucine diffusion extracellular to periplasm | Glycylleucine [extracellular space] <=> Glycylleucine [periplasm] | several | - | - | -
Transport of Glycylleucine by the Apical Pept1 Amino Acid Transporters, periplasmatic | Glycylleucine [periplasm] + H+ [periplasm] => Glycylleucine [cytosol] + H+ [cytosol] | several | - | - | -
Glycyl-L-methionine diffusion extracellular to periplasm | Glycyl-L-methionine [extracellular space] <=> Glycyl-L-methionine [periplasm] | several | - | - | -
Glycyl-L-methionine transport via ABC system, periplasmatic | ATP [cytosol] + Glycyl-L-methionine [periplasm] + H2O [cytosol] => ADP [cytosol] + Glycyl-L-methionine [cytosol] + H+ [cytosol] + phosphate [cytosol] | several | - | - | -
Glycylphenylalanine diffusion extracellular to periplasm | Glycylphenylalanine [extracellular space] <=> Glycylphenylalanine [periplasm] | several | - | - | -
Glycyl-L-phenylalanine transport via ABC system, periplasmatic | ATP [cytosol] + Glycylphenylalanine [periplasm] + H2O [cytosol] => ADP [cytosol] + Glycylphenylalanine [cytosol] + H+ [cytosol] + phosphate [cytosol] | several | - | - | -
Glycylproline diffusion extracellular to periplasm | Glycylproline [extracellular space] <=> Glycylproline [periplasm] | several | - | - | -
Glycyl-L-proline transport via ABC system, periplasmatic | ATP [cytosol] + Glycylproline [periplasm] + H2O [cytosol] => ADP [cytosol] + Glycylproline [cytosol] + H+ [cytosol] + phosphate [cytosol] | several | - | - | -
Glycyl-L-tyrosine diffusion extracellular to periplasm | Glycyl-L-tyrosine [extracellular space] <=> Glycyl-L-tyrosine [periplasm] | several | - | - | -
Glycyl-L-tyrosine transport via ABC system, periplasmatic | ATP [cytosol] + Glycyl-L-tyrosine [periplasm] + H2O [cytosol] => ADP [cytosol] + Glycyl-L-tyrosine [cytosol] + H+ [cytosol] + phosphate [cytosol] | several | - | - | -
Glycine diffusion extracellular to periplasm | Glycine [extracellular space] <=> Glycine [periplasm] | several | - | - | -
Glycine Reversible Transport via Proton Symport, periplasmatic | Glycine [periplasm] + H+ [periplasm] <=> Glycine [cytosol] + H+ [cytosol] | several | - | - | -
Water diffusion extracellular to periplasm | H2O [extracellular space] <=> H2O [periplasm] | several | - | - | -
H2O Transport via Diffusion, periplasmatic | H2O [periplasm] <=> H2O [cytosol] | several | - | - | -
Hydrogen sulfide diffusion extracellular to periplasm | Hydrogen sulfide [extracellular space] <=> Hydrogen sulfide [periplasm] | several | - | - | -
h2s transport (diffusion), periplasmatic | Hydrogen sulfide [periplasm] <=> Hydrogen sulfide [cytosol] | several | - | - | -
Hexadecanoate (n-C16:0) diffusion extracellular to periplasm | Hexadecanoate (n-C16:0) [extracellular space] <=> Hexadecanoate (n-C16:0) [periplasm] | several | - | - | -
Hexadecanoate transport via proton symport, periplasmatic | H+ [periplasm] + Hexadecanoate (n-C16:0) [periplasm] => H+ [cytosol] + Hexadecanoate (n-C16:0) [cytosol] | several | - | - | -
Mercury (Hg+2) ABC transporter, periplasmatic | ATP [cytosol] + H2O [cytosol] + Hg2+ [cytosol] => ADP [cytosol] + H+ [cytosol] + Hg2+ [periplasm] + phosphate [cytosol] | several | - | - | -
Hg2+ diffusion extracellular to periplasm | Hg2+ [extracellular space] <=> Hg2+ [periplasm] | several | - | - | -
L-histidine diffusion extracellular to periplasm | L-histidine [extracellular space] <=> L-histidine [periplasm] | several | - | - | -
Transport of L-Histidine by Y+ Transporter, periplasmatic | L-histidine [cytosol] <=> L-histidine [periplasm] | several | - | - | -
L-histidine transport via ABC system, periplasmatic | ATP [cytosol] + H2O [cytosol] + L-histidine [periplasm] => ADP [cytosol] + H+ [cytosol] + L-histidine [cytosol] + phosphate [cytosol] | several | 3.6.3.21 | - | -
L histidine transport in via proton symport, periplasmatic | H+ [periplasm] + L-histidine [periplasm] => H+ [cytosol] + L-histidine [cytosol] | several | - | - | -
Hypoxanthine diffusion extracellular to periplasm | Hypoxanthine [extracellular space] <=> Hypoxanthine [periplasm] | several | - | - | -
Hypoxanthine Transport, periplasmatic | Hypoxanthine [periplasm] <=> Hypoxanthine [cytosol] | several | - | - | -
proton diffusion extracellular to periplasm | H+ [extracellular space] <=> H+ [periplasm] | several | - | - | -
L-Idonate diffusion extracellular to periplasm | L-Idonate [extracellular space] <=> L-Idonate [periplasm] | several | - | - | -
L-idonate transport via proton symport, reversible, periplasmatic | H+ [periplasm] + L-Idonate [periplasm] <=> H+ [cytosol] + L-Idonate [cytosol] | several | 3.6.3 | - | -
L-isoleucine diffusion extracellular to periplasm | L-isoleucine [extracellular space] <=> L-isoleucine [periplasm] | several | - | - | -
L-isoleucine transport via ABC system, periplasmatic | ATP [cytosol] + H2O [cytosol] + L-isoleucine [periplasm] => ADP [cytosol] + H+ [cytosol] + L-isoleucine [cytosol] + phosphate [cytosol] | several | - | - | -
L-isoleucine reversible transport via proton symport, periplasmatic | H+ [periplasm] + L-isoleucine [periplasm] <=> H+ [cytosol] + L-isoleucine [cytosol] | several | - | - | -
Isoniazid diffusion extracellular to periplasm | Isoniazid [extracellular space] <=> Isoniazid [periplasm] | several | - | - | -
Isoniazid permease, periplasmatic | Isoniazid [periplasm] <=> Isoniazid [cytosol] | several | - | - | -
potassium diffusion extracellular to periplasm | potassium [extracellular space] <=> potassium [periplasm] | several | - | - | -
potassium transport via uniport reversible (facilitated diffusion), periplasmatic | potassium [periplasm] <=> potassium [cytosol] | several | - | - | -
potassium proton antiporter irreversible, periplasmatic | H+ [periplasm] + potassium [cytosol] => H+ [cytosol] + potassium [periplasm] | several | - | - | -
D-lactate diffusion extracellular to periplasm | D-lactate [extracellular space] <=> D-lactate [periplasm] | several | - | - | -
D-Lactate Transport via Proton Symport, periplasmatic | H+ [periplasm] + D-lactate [periplasm] <=> H+ [cytosol] + D-lactate [cytosol] | several | - | - | -
L-lactate diffusion extracellular to periplasm | L-lactate [extracellular space] <=> L-lactate [periplasm] | several | - | - | -
L-Lactate Reversible Transport via Proton Symport, periplasmatic | H+ [periplasm] + L-lactate [periplasm] <=> H+ [cytosol] + L-lactate [cytosol] | several | - | - | -
L-leucine diffusion extracellular to periplasm | L-leucine [extracellular space] <=> L-leucine [periplasm] | several | - | - | -
L-leucine transport via ABC system, periplasmatic | ATP [cytosol] + H2O [cytosol] + L-leucine [periplasm] => ADP [cytosol] + H+ [cytosol] + L-leucine [cytosol] + phosphate [cytosol] | several | - | - | -
L-leucine reversible transport via proton symport, periplasmatic | H+ [periplasm] + L-leucine [periplasm] <=> H+ [cytosol] + L-leucine [cytosol] | several | - | - | -
Glycodeoxycholic Acid diffusion extracellular to periplasm | Glycodeoxycholic Acid [extracellular space] <=> Glycodeoxycholic Acid [periplasm] | several | - | - | -
Maltohexaose diffusion extracellular to periplasm | Maltohexaose [extracellular space] <=> Maltohexaose [periplasm] | several | - | - | -
maltohexaose transport via ABC system, periplasmatic | ATP [cytosol] + H2O [cytosol] + Maltohexaose [periplasm] => ADP [cytosol] + H+ [cytosol] + Maltohexaose [cytosol] + phosphate [cytosol] | several | - | - | -
maltotriose diffusion extracellular to periplasm | maltotriose [extracellular space] <=> maltotriose [periplasm] | several | - | - | -
Maltotriose transport via ABC system, periplasmatic | ATP [cytosol] + H2O [cytosol] + maltotriose [periplasm] => ADP [cytosol] + H+ [cytosol] + maltotriose [cytosol] + phosphate [cytosol] | several | 3.6.3 | - | -
Maltose diffusion extracellular to periplasm | Maltose [extracellular space] <=> Maltose [periplasm] | several | - | - | -
maltose transport via ABC system, periplasmatic | ATP [cytosol] + H2O [cytosol] + Maltose [periplasm] => ADP [cytosol] + H+ [cytosol] + Maltose [cytosol] + phosphate [cytosol] | several | 3.6.3.19 | - | -
maltose transport via PEP:Pyr PTS, periplasmatic | Maltose [periplasm] + Phosphoenolpyruvate [cytosol] => Maltose 6-phosphate [cytosol] + Pyruvate [cytosol] | several | - | - | -
(S)-malate(2-) diffusion extracellular to periplasm | L-malate [extracellular space] <=> L-malate [periplasm] | several | - | - | -
na1[c]/malate symporter, periplasmatic | L-malate [periplasm] + Sodium [periplasm] <=> L-malate [cytosol] + Sodium [cytosol] | several | - | - | -
L-malate reversible transport via proton symport, periplasmatic | H+ [periplasm] + L-malate [periplasm] <=> H+ [cytosol] + L-malate [cytosol] | several | - | - | -
Malate transport via proton symport (2 H), periplasmatic | 2 H+ [periplasm] + L-malate [periplasm] => 2 H+ [cytosol] + L-malate [cytosol] | several | - | - | -
D-Mannose 6-phosphate diffusion extracellular to periplasm | D-Mannose 6-phosphate [extracellular space] <=> D-Mannose 6-phosphate [periplasm] | several | - | - | -
Mannose-6-phosphate transport via phosphate antiport, periplasmatic | D-Mannose 6-phosphate [periplasm] + 2 phosphate [cytosol] => D-Mannose 6-phosphate [cytosol] + 2 phosphate [periplasm] | several | - | - | -
mannotriose (beta-1,4) diffusion extracellular to periplasm | mannotriose (beta-1,4) [extracellular space] <=> mannotriose (beta-1,4) [periplasm] | several | - | - | -
mannotriose transport via ABC transporter, periplasmatic | ATP [cytosol] + H2O [cytosol] + mannotriose (beta-1,4) [periplasm] => ADP [cytosol] + H+ [cytosol] + mannotriose (beta-1,4) [cytosol] + phosphate [cytosol] | several | - | - | -
D-Mannose diffusion extracellular to periplasm | D-Mannose [extracellular space] <=> D-Mannose [periplasm] | several | - | - | -
mannose transport via ABC transporter, periplasmatic | ATP [cytosol] + H2O [cytosol] + D-Mannose [periplasm] => ADP [cytosol] + H+ [cytosol] + D-Mannose [cytosol] + phosphate [cytosol] | several | - | - | -
D-mannose transport via PEP:Pyr PTS, periplasmatic | D-Mannose [periplasm] + Phosphoenolpyruvate [cytosol] => D-Mannose 6-phosphate [cytosol] + Pyruvate [cytosol] | several | - | - | -
Melibiose diffusion extracellular to periplasm | Melibiose [extracellular space] <=> Melibiose [periplasm] | several | - | - | -
melibiose transport via ABC system (import), periplasmatic | ATP [cytosol] + H2O [cytosol] + Melibiose [periplasm] => ADP [cytosol] + H+ [cytosol] + Melibiose [cytosol] + phosphate [cytosol] | several | - | - | -
Melibiose transport in via symport, reversible, periplasmatic | H+ [periplasm] + Melibiose [periplasm] <=> H+ [cytosol] + Melibiose [cytosol] | several | - | - | -
methanol diffusion extracellular to periplasm | methanol [extracellular space] <=> methanol [periplasm] | several | - | - | -
Methanol Diffusion, periplasmatic | methanol [periplasm] <=> methanol [cytosol] | several | - | - | -
L-methionyl-L-alanine diffusion extracellular to periplasm | L-methionyl-L-alanine [extracellular space] <=> L-methionyl-L-alanine [periplasm] | several | - | - | -
L-methionyl-L-alanine transport via ABC system, periplasmatic | ATP [cytosol] + H2O [cytosol] + L-methionyl-L-alanine [periplasm] => ADP [cytosol] + H+ [cytosol] + L-methionyl-L-alanine [cytosol] + phosphate [cytosol] | several | - | - | -
L-methionine-R-sulfoxide diffusion extracellular to periplasm | L-methionine-R-sulfoxide [extracellular space] <=> L-methionine-R-sulfoxide [periplasm] | several | - | - | -
L-methionine R-oxide transport via ABC system, periplasmatic | ATP [cytosol] + H2O [cytosol] + L-methionine-R-sulfoxide [periplasm] => ADP [cytosol] + H+ [cytosol] + L-methionine-R-sulfoxide [cytosol] + phosphate [cytosol] | several | - | - | -
L-Methionine Sulfoxide diffusion extracellular to periplasm | L-Methionine Sulfoxide [extracellular space] <=> L-Methionine Sulfoxide [periplasm] | several | - | - | -
L-methionine S-oxide transport via ABC system, periplasmatic | ATP [cytosol] + H2O [cytosol] + L-Methionine Sulfoxide [periplasm] => ADP [cytosol] + H+ [cytosol] + L-Methionine Sulfoxide [cytosol] + phosphate [cytosol] | several | - | - | -
D-Methionine diffusion extracellular to periplasm | D-Methionine [extracellular space] <=> D-Methionine [periplasm] | several | - | - | -
D-methionine transport via ABC system, periplasmatic | ATP [cytosol] + H2O [cytosol] + D-Methionine [periplasm] => ADP [cytosol] + H+ [cytosol] + D-Methionine [cytosol] + phosphate [cytosol] | several | - | - | -
L-methionine diffusion extracellular to periplasm | L-methionine [extracellular space] <=> L-methionine [periplasm] | several | - | - | -
L-methionine transport via ABC system, periplasmatic | ATP [cytosol] + H2O [cytosol] + L-methionine [periplasm] => ADP [cytosol] + H+ [cytosol] + L-methionine [cytosol] + phosphate [cytosol] | several | - | - | -
magnesium diffusion extracellular to periplasm | magnesium [extracellular space] <=> magnesium [periplasm] | several | - | - | -
magnesium transport via ABC system, periplasmatic | ATP [cytosol] + H2O [cytosol] + magnesium [periplasm] => ADP [cytosol] + H+ [cytosol] + magnesium [cytosol] + phosphate [cytosol] | several | - | - | -
magnesium transport in/out via permease (no H+), periplasmatic | magnesium [cytosol] <=> magnesium [periplasm] | several | - | - | -
Menaquinone Secretion/ Uptake (Menaquinone 8), periplasmatic | Menaquinone 8 [cytosol] <=> Menaquinone 8 [periplasm] | several | - | - | -
Menaquinone 8 diffusion extracellular to periplasm | Menaquinone 8 [extracellular space] <=> Menaquinone 8 [periplasm] | several | - | - | -
Mn2+ diffusion extracellular to periplasm | Mn2+ [extracellular space] <=> Mn2+ [periplasm] | several | - | - | -
manganese transport via ABC system, periplasmatic | ATP [cytosol] + H2O [cytosol] + Mn2+ [periplasm] => ADP [cytosol] + H+ [cytosol] + Mn2+ [cytosol] + phosphate [cytosol] | several | - | - | -
manganese transport in via proton symport, periplasmatic | H+ [periplasm] + Mn2+ [periplasm] => H+ [cytosol] + Mn2+ [cytosol] | several | - | - | -
D-Mannitol diffusion extracellular to periplasm | D-Mannitol [extracellular space] <=> D-Mannitol [periplasm] | several | - | - | -
mannitol transport via PEP:Pyr PTS, periplasmatic | D-Mannitol [periplasm] + Phosphoenolpyruvate [cytosol] => D-Mannitol 1-phosphate [cytosol] + Pyruvate [cytosol] | several | - | - | -
Sodium diffusion extracellular to periplasm | Sodium [extracellular space] <=> Sodium [periplasm] | several | - | - | -
sodium transport out via proton antiport, periplasmatic | H+ [periplasm] + Sodium [cytosol] => H+ [cytosol] + Sodium [periplasm] | several | - | - | -
Nitrosochloramphenicol diffusion extracellular to periplasm | Nitrosochloramphenicol [extracellular space] <=> Nitrosochloramphenicol [periplasm] | several | - | - | -
Transport of Ammonium ion, periplasmatic | Ammonium [periplasm] <=> Ammonium [cytosol] | several | - | - | -
Ammonium diffusion extracellular to periplasm | Ammonium [extracellular space] <=> Ammonium [periplasm] | several | - | - | -
nickel diffusion extracellular to periplasm | nickel [extracellular space] <=> nickel [periplasm] | several | - | - | -
nickel transport via ABC system, periplasmatic | ATP [cytosol] + H2O [cytosol] + nickel [periplasm] => ADP [cytosol] + H+ [cytosol] + nickel [cytosol] + phosphate [cytosol] | several | - | - | -
NMN diffusion extracellular to periplasm | NMN [extracellular space] <=> NMN [periplasm] | several | - | - | -
NMN permease, periplasmatic | NMN [periplasm] => NMN [cytosol] | several | - | - | -
Nitrite diffusion extracellular to periplasm | Nitrite [extracellular space] <=> Nitrite [periplasm] | several | - | - | -
nitrite transport in via proton symport, irreversible, periplasmatic | H+ [periplasm] + Nitrite [periplasm] => H+ [cytosol] + Nitrite [cytosol] | several | - | - | -
nitrate transport in via nitrite antiport, periplasmatic | Nitrite [cytosol] + Nitrate [periplasm] => Nitrite [periplasm] + Nitrate [cytosol] | several | - | - | -
Nitrate diffusion extracellular to periplasm | Nitrate [extracellular space] <=> Nitrate [periplasm] | several | - | - | -
nitrate transport in via proton symport, periplasmatic | H+ [periplasm] + Nitrate [periplasm] => H+ [cytosol] + Nitrate [cytosol] | several | - | - | -
Nitrazepam, Benzalin, Neozepam diffusion extracellular to periplasm | Nitrazepam, Benzalin, Neozepam [extracellular space] <=> Nitrazepam, Benzalin, Neozepam [periplasm] | several | - | - | -
O2 transport in via diffusion, periplasmatic | O2 [periplasm] => O2 [cytosol] | several | - | - | -
O2 diffusion extracellular to periplasm | O2 [extracellular space] <=> O2 [periplasm] | several | - | - | -
Oxaloacetate diffusion extracellular to periplasm | Oxaloacetate [extracellular space] <=> Oxaloacetate [periplasm] | several | 5.3.2.2 | - | -
Oxaloacetate transport in via proton symport reversible, periplasmatic | H+ [periplasm] + Oxaloacetate [periplasm] <=> H+ [cytosol] + Oxaloacetate [cytosol] | several | - | - | -
octadecanoate (n-C18:0) diffusion extracellular to periplasm | octadecanoate (n-C18:0) [extracellular space] <=> octadecanoate (n-C18:0) [periplasm] | several | - | - | -
Octadecanoate transport via proton symport, periplasmatic | H+ [periplasm] + octadecanoate (n-C18:0) [periplasm] => H+ [cytosol] + octadecanoate (n-C18:0) [cytosol] | several | - | - | -
Oxalate secretion by diffusion, periplasmatic | oxalate(2-) [cytosol] => oxalate(2-) [periplasm] | several | - | - | -
oxalate(2-) diffusion extracellular to periplasm | oxalate(2-) [extracellular space] <=> oxalate(2-) [periplasm] | several | - | - | -
Lead diffusion extracellular to periplasm | Lead [extracellular space] <=> Lead [periplasm] | several | - | - | -
Lead (Pb+2) ABC transporter, periplasmatic | ATP [cytosol] + H2O [cytosol] + Lead [cytosol] => ADP [cytosol] + H+ [cytosol] + Lead [periplasm] + phosphate [cytosol] | several | - | - | -
p-Cresol diffusion extracellular to periplasm | p-Cresol [extracellular space] <=> p-Cresol [periplasm] | several | - | - | -
p-cresol transport via proton symport, periplasmatic | H+ [periplasm] + p-Cresol [periplasm] <=> H+ [cytosol] + p-Cresol [cytosol] | several | - | - | -
Protoheme diffusion extracellular to periplasm | Protoheme [extracellular space] <=> Protoheme [periplasm] | several | - | - | -
Heme transport via ABC system, periplasmatic | ATP [cytosol] + H2O [cytosol] + Protoheme [periplasm] => ADP [cytosol] + H+ [cytosol] + Protoheme [cytosol] + phosphate [cytosol] | several | - | - | -
L-phenylalanine diffusion extracellular to periplasm | L-phenylalanine [extracellular space] <=> L-phenylalanine [periplasm] | several | - | - | -
L-phenylalanine transport via proton symport, periplasmatic | H+ [periplasm] + L-phenylalanine [periplasm] => H+ [cytosol] + L-phenylalanine [cytosol] | several | - | - | -
Transport of L-Phenylalanine  via Diffusion, periplasmatic | L-phenylalanine [periplasm] <=> L-phenylalanine [cytosol] | several | - | - | -
Pimelate diffusion extracellular to periplasm | Pimelate [extracellular space] <=> Pimelate [periplasm] | several | - | - | -
pimelate transport via diffusion, reversible, periplasmatic | Pimelate [periplasm] <=> Pimelate [cytosol] | several | - | - | -
phosphate transport via ABC system, periplasmatic | ATP [cytosol] + H2O [cytosol] + phosphate [periplasm] => ADP [cytosol] + H+ [cytosol] + 2 phosphate [cytosol] | several | - | - | -
PIt6b irreversible, periplasmatic | H+ [periplasm] + phosphate [periplasm] => H+ [cytosol] + phosphate [cytosol] | several | - | - | -
PIt7ir, periplasmatic | 3 Sodium [periplasm] + phosphate [periplasm] => 3 Sodium [cytosol] + phosphate [cytosol] | several | - | - | -
hydrogenphosphate diffusion extracellular to periplasm | phosphate [extracellular space] <=> phosphate [periplasm] | several | - | - | -
(R)-Pantothenate diffusion extracellular to periplasm | (R)-Pantothenate [extracellular space] <=> (R)-Pantothenate [periplasm] | several | - | - | -
Pantothenate sodium symporter, periplasmatic | Sodium [periplasm] + (R)-Pantothenate [periplasm] => Sodium [cytosol] + (R)-Pantothenate [cytosol] | several | - | - | -
Propionate transport via proton symport reversible, periplasmatic | H+ [cytosol] + Propionate [cytosol] <=> H+ [periplasm] + Propionate [periplasm] | several | - | - | -
propionate diffusion extracellular to periplasm | Propionate [extracellular space] <=> Propionate [periplasm] | several | - | - | -
Diphosphate exporter, periplasmatic | Diphosphate [cytosol] => Diphosphate [periplasm] | several | - | - | -
Diphosphate diffusion extracellular to periplasm | Diphosphate [extracellular space] <=> Diphosphate [periplasm] | several | - | - | -
Phenylpropanoate diffusion extracellular to periplasm | Phenylpropanoate [extracellular space] <=> Phenylpropanoate [periplasm] | several | - | - | -
3-phenylpropionate transport via proton symport, reversible, periplasmatic | H+ [periplasm] + Phenylpropanoate [periplasm] <=> H+ [cytosol] + Phenylpropanoate [cytosol] | several | - | - | -
L-proline diffusion extracellular to periplasm | L-proline [extracellular space] <=> L-proline [periplasm] | several | - | - | -
Transport of Proline via Pat4, periplasmatic | L-proline [periplasm] <=> L-proline [cytosol] | several | - | - | -
L-proline transport via ABC system, periplasmatic | ATP [cytosol] + H2O [cytosol] + L-proline [periplasm] => ADP [cytosol] + H+ [cytosol] + phosphate [cytosol] + L-proline [cytosol] | several | - | - | -
L proline transport in via proton symport, periplasmatic | H+ [periplasm] + L-proline [periplasm] => H+ [cytosol] + L-proline [cytosol] | several | - | - | -
Na+/Proline-L Symporter, periplasmatic | Sodium [periplasm] + L-proline [periplasm] => Sodium [cytosol] + L-proline [cytosol] | several | - | - | -
Putrescine diffusion extracellular to periplasm | Putrescine [extracellular space] <=> Putrescine [periplasm] | several | - | - | -
Putrescine-ABC transport, periplasmatic | ATP [cytosol] + H2O [cytosol] + Putrescine [periplasm] => ADP [cytosol] + H+ [cytosol] + phosphate [cytosol] + Putrescine [cytosol] | several | 3.6.3.31 | - | -
putrescine transport in via proton symport, periplasmatic | H+ [periplasm] + Putrescine [periplasm] => H+ [cytosol] + Putrescine [cytosol] | several | - | - | -
pyruvate diffusion extracellular to periplasm | Pyruvate [extracellular space] <=> Pyruvate [periplasm] | several | - | - | -
D-ribose diffusion extracellular to periplasm | D-ribose [extracellular space] <=> D-ribose [periplasm] | several | - | - | -
D-ribose transport via ABC system, periplasmatic | ATP [cytosol] + H2O [cytosol] + D-ribose [periplasm] => ADP [cytosol] + H+ [cytosol] + phosphate [cytosol] + D-ribose [cytosol] | several | 3.6.3.17 | - | -
D-ribose transport out via ABC system, periplasmatic | ATP [cytosol] + H2O [cytosol] + D-ribose [cytosol] => ADP [cytosol] + H+ [cytosol] + phosphate [cytosol] + D-ribose [periplasm] | several | - | - | -
L-Rhamnose diffusion extracellular to periplasm | L-Rhamnose [extracellular space] <=> L-Rhamnose [periplasm] | several | - | - | -
L-rhamnose transport via proton symport, periplasmatic | H+ [periplasm] + L-Rhamnose [periplasm] <=> H+ [cytosol] + L-Rhamnose [cytosol] | several | - | - | -
Salicin diffusion extracellular to periplasm | Salicin [extracellular space] <=> Salicin [periplasm] | several | - | - | -
salicin transport via PEP:Pyr PTS, periplasmatic | Phosphoenolpyruvate [cytosol] + Salicin [periplasm] => Pyruvate [cytosol] + Salicin 6-phosphate [cytosol] | several | - | - | -
D-glucitol diffusion extracellular to periplasm | D-glucitol [extracellular space] <=> D-glucitol [periplasm] | several | - | - | -
D sorbitol transport via PEPPyr PTS, periplasmatic | Phosphoenolpyruvate [cytosol] + D-glucitol [periplasm] => Pyruvate [cytosol] + D-Sorbitol 6-phosphate [cytosol] | several | - | - | -
D sorbitol transport in via proton symport, periplasmatic | H+ [periplasm] + D-glucitol [periplasm] <=> H+ [cytosol] + D-glucitol [cytosol] | several | - | - | -
selenite diffusion extracellular to periplasm | selenite [extracellular space] <=> selenite [periplasm] | several | - | - | -
selenate diffusion extracellular to periplasm | selenate [extracellular space] <=> selenate [periplasm] | several | - | - | -
D-serine diffusion extracellular to periplasm | D-serine [extracellular space] <=> D-serine [periplasm] | several | - | - | -
d_Serine transport via proton symport, periplasmatic | H+ [periplasm] + D-serine [periplasm] <=> H+ [cytosol] + D-serine [cytosol] | several | - | - | -
L-serine diffusion extracellular to periplasm | L-serine [extracellular space] <=> L-serine [periplasm] | several | - | - | -
Major Facilitator (Mfs) Tcdb:2.A.18.8.1, periplasmatic | H+ [periplasm] + L-serine [periplasm] => H+ [cytosol] + L-serine [cytosol] | several | - | - | -
Major Facilitator (Mfs) Tcdb:2.A.1.44.1, periplasmatic | L-serine [periplasm] <=> L-serine [cytosol] | several | - | - | -
Siroheme diffusion extracellular to periplasm | Siroheme [extracellular space] <=> Siroheme [periplasm] | several | - | - | -
Siroheme transport via ABC system, periplasmatic | ATP [cytosol] + H2O [cytosol] + Siroheme [periplasm] => ADP [cytosol] + H+ [cytosol] + phosphate [cytosol] + Siroheme [cytosol] | several | - | - | -
sulfate diffusion extracellular to periplasm | sulfate [extracellular space] <=> sulfate [periplasm] | several | - | - | -
sulfate transport via ABC system, periplasmatic | ATP [cytosol] + H2O [cytosol] + sulfate [periplasm] => ADP [cytosol] + H+ [cytosol] + phosphate [cytosol] + sulfate [cytosol] | several | 3.6.3.25 | - | -
Spermidine diffusion extracellular to periplasm | Spermidine [extracellular space] <=> Spermidine [periplasm] | several | - | - | -
spermidine transport via ABC system, periplasmatic | ATP [cytosol] + H2O [cytosol] + Spermidine [periplasm] => ADP [cytosol] + H+ [cytosol] + phosphate [cytosol] + Spermidine [cytosol] | several | 3.6.3.31 | - | -
Sucrose diffusion extracellular to periplasm | Sucrose [extracellular space] <=> Sucrose [periplasm] | several | - | - | -
sucrose transport via PEP:Pyr PTS, periplasmatic | Phosphoenolpyruvate [cytosol] + Sucrose [periplasm] => Pyruvate [cytosol] + Sucrose 6-phosphate [cytosol] | several | - | - | -
Taurine diffusion extracellular to periplasm | Taurine [extracellular space] <=> Taurine [periplasm] | several | - | - | -
Taurocholate diffusion extracellular to periplasm | taurocholate [extracellular space] <=> taurocholate [periplasm] | several | - | - | -
taurochenodeoxycholate diffusion extracellular to periplasm | taurochenodeoxycholate [extracellular space] <=> taurochenodeoxycholate [periplasm] | several | - | - | -
Taurodeoxycholic acid diffusion extracellular to periplasm | Taurodeoxycholic acid [extracellular space] <=> Taurodeoxycholic acid [periplasm] | several | - | - | -
Thiamin diffusion extracellular to periplasm | Thiamin [extracellular space] <=> Thiamin [periplasm] | several | - | - | -
thiamine transport via ABC system, periplasmatic | ATP [cytosol] + H2O [cytosol] + Thiamin [periplasm] => ADP [cytosol] + H+ [cytosol] + phosphate [cytosol] + Thiamin [cytosol] | several | - | - | -
L-threonine diffusion extracellular to periplasm | L-threonine [extracellular space] <=> L-threonine [periplasm] | several | - | - | -
L-threonine reversible transport via proton symport, periplasmatic | H+ [periplasm] + L-threonine [periplasm] <=> H+ [cytosol] + L-threonine [cytosol] | several | - | - | -
Trimethylamine N-oxide diffusion extracellular to periplasm | Trimethylamine N-oxide [extracellular space] <=> Trimethylamine N-oxide [periplasm] | several | - | - | -
trimethylamine diffusion extracellular to periplasm | trimethylamine [extracellular space] <=> trimethylamine [periplasm] | several | - | - | -
Trehalose diffusion extracellular to periplasm | Trehalose [extracellular space] <=> Trehalose [periplasm] | several | - | - | -
trehalose transport via PEP:Pyr PTS, periplasmatic | Phosphoenolpyruvate [cytosol] + Trehalose [periplasm] => Pyruvate [cytosol] + alpha,alpha-Trehalose 6-phosphate [cytosol] | several | 2.7.1.69 | - | -
L-tryptophan diffusion extracellular to periplasm | L-tryptophan [extracellular space] <=> L-tryptophan [periplasm] | several | - | - | -
L-tryptophan reversible transport via proton symport, periplasmatic | H+ [periplasm] + L-tryptophan [periplasm] <=> H+ [cytosol] + L-tryptophan [cytosol] | several | - | - | -
thiosulfate(2-) diffusion extracellular to periplasm | thiosulfate(2-) [extracellular space] <=> thiosulfate(2-) [periplasm] | several | - | - | -
thiosulfate transport via ABC system, periplasmatic | ATP [cytosol] + H2O [cytosol] + thiosulfate(2-) [periplasm] => ADP [cytosol] + H+ [cytosol] + phosphate [cytosol] + thiosulfate(2-) [cytosol] | several | 3.6.3.25 | - | -
tetradecanoate (n-C14:0) diffusion extracellular to periplasm | tetradecanoate (n-C14:0) [extracellular space] <=> tetradecanoate (n-C14:0) [periplasm] | several | - | - | -
Tetradecanoate transport via proton symport, periplasmatic | H+ [periplasm] + tetradecanoate (n-C14:0) [periplasm] => H+ [cytosol] + tetradecanoate (n-C14:0) [cytosol] | several | - | - | -
L-tyrosine diffusion extracellular to periplasm | L-tyrosine [extracellular space] <=> L-tyrosine [periplasm] | several | - | - | -
L-tyrosine reversible transport via proton symport, periplasmatic | H+ [periplasm] + L-tyrosine [periplasm] <=> H+ [cytosol] + L-tyrosine [cytosol] | several | - | - | -
uracil diffusion extracellular to periplasm | uracil [extracellular space] <=> uracil [periplasm] | several | - | - | -
uracil transport in via proton symport, periplasmatic | H+ [periplasm] + uracil [periplasm] => H+ [cytosol] + uracil [cytosol] | several | - | - | -
L-valine diffusion extracellular to periplasm | L-valine [extracellular space] <=> L-valine [periplasm] | several | - | - | -
L-valine transport via ABC system, periplasmatic | ATP [cytosol] + H2O [cytosol] + L-valine [periplasm] => ADP [cytosol] + H+ [cytosol] + phosphate [cytosol] + L-valine [cytosol] | several | - | - | -
L-valine reversible transport via proton symport, periplasmatic | H+ [periplasm] + L-valine [periplasm] <=> H+ [cytosol] + L-valine [cytosol] | several | - | - | -
Xanthine diffusion extracellular to periplasm | Xanthine [extracellular space] <=> Xanthine [periplasm] | several | - | - | -
xanthine transport in via proton symport, periplasmatic | H+ [periplasm] + Xanthine [periplasm] => H+ [cytosol] + Xanthine [cytosol] | several | - | - | -
xanthosine diffusion extracellular to periplasm | xanthosine [extracellular space] <=> xanthosine [periplasm] | several | - | - | -
Xanthosine transport via proton symport (periplasm), periplasmatic | H+ [periplasm] + xanthosine [periplasm] <=> H+ [cytosol] + xanthosine [cytosol] | several | - | - | -
aldehydo-D-xylose diffusion extracellular to periplasm | aldehydo-D-xylose [extracellular space] <=> aldehydo-D-xylose [periplasm] | several | - | - | -
D-xylose transport via ABC system, periplasmatic | ATP [cytosol] + H2O [cytosol] + aldehydo-D-xylose [periplasm] => ADP [cytosol] + H+ [cytosol] + phosphate [cytosol] + aldehydo-D-xylose [cytosol] | several | - | - | -
D-Xylose Reversible Transport, periplasmatic | aldehydo-D-xylose [periplasm] <=> aldehydo-D-xylose [cytosol] | several | - | - | -
Zinc diffusion extracellular to periplasm | Zinc [extracellular space] <=> Zinc [periplasm] | several | - | - | -
zinc transport via ABC system, periplasmatic | ATP [cytosol] + H2O [cytosol] + Zinc [periplasm] => ADP [cytosol] + H+ [cytosol] + phosphate [cytosol] + Zinc [cytosol] | several | 3.6.3.5 | - | -

Subsystem: Transport, periplasmatic